Pyrimidine catabolism in Enterococcus faecium VRE 108
Subsystem of AGORA2 Enterococcus faecium VRE 108, a genome-scale metabolic model of Enterococcus faecium VRE 108, version 2.01. It holds 7 reactions and 6 genes.

1. DCMP Deaminase (DCMPDA), EC 3.5.4.12
   dCMP + Water + proton <-> dUMP + Ammonium  (cytosol)
   Genes: SM5_RS11240
   Rhea 22927; KEGG R01663; MetaNetX MNXR97185

2. Deoxycytidine Deaminase (DCYTD), EC 3.5.4.5
   Deoxycytidine + Water + proton -> Deoxyuridine + Ammonium  (cytosol)
   Genes: SM5_RS04035
   Rhea 13436; KEGG R02485; MetaNetX MNXR97207

3. NAD dependent dihydoorotic acid dehydrogenase (DHORDnad)
   (S)-dihydroorotate + Nicotinamide adenine dinucleotide -> proton + Nicotinamide adenine dinucleotide - reduced + Orotate  (cytosol)
   Genes: 1157472.3.1908_11.peg or 1157472.3.1909_10.peg

4. DUTP Diphosphatase (DUTPDP), EC 3.6.1.-, 3.6.1.23, 3.6.1.9
   dUTP + Water -> dUMP + proton + Diphosphate  (cytosol)
   Genes: SM5_RS06510
   Rhea 10251; KEGG R02100; MetaNetX MNXR97822

5. Cytidine Deaminase (CYTD), EC 3.5.4.5
   Cytidine + Water + proton -> Ammonium + Uridine  (cytosol)
   Genes: SM5_RS04035
   Rhea 16072; KEGG R01878; MetaNetX MNXR97039

6. Pyrimidine-Nucleoside Phosphorylase (Uracil) (PYNP2r), EC 2.4.2.2, 2.4.2.3
   hydrogenphosphate + Uridine <-> alpha-D-Ribose 1-phosphate + uracil  (cytosol)
   Genes: SM5_RS04025
   Rhea 24391; KEGG R01876; MetaNetX MNXR103377

7. pyrimidine nucleoside phosphorylase cytosine (PYNP1r), EC 2.4.2.2
   cytosine + alpha-D-Ribose 1-phosphate <-> Cytidine + hydrogenphosphate  (cytosol)
   Genes: SM5_RS04025
   MetaNetX MNXR4547

Genes: SM5_RS04035, SM5_RS11240, 1157472.3.1908_11.peg, 1157472.3.1909_10.peg, SM5_RS06510, SM5_RS04025